One subsystem of model_An gapfilled from CarveMe reactions (pramotec/GSMN_chlamy), a genome-scale metabolic model of an organism or community that the file does not name: 11 reactions.
The model file names no subsystems; reactions are grouped by the subsystem or pathway that their identifiers have in BiGG, VMH, KEGG or MetaCyc, so a group may be only a fragment of its pathway.

1. alpha,alpha-trehalase (glc-A), EC 3.2.1.20, 3.2.1.28
   H2O + Trehalose -> 2 alpha-D-glucose  (cytosol)

2. alpha,alpha-trehalase (glc-B), EC 3.2.1.28
   H2O + Trehalose -> 2 beta-D-glucose  (cytosol)

3. ATP:D-fructose 6-phosphotransferase, chloroplast, EC 2.7.1.1, 2.7.1.4
   ATP + beta-D-fructose -> ADP + beta-D-Fructose 6-phosphate + H+  (chloroplast)

4. sucrose alpha-glucohydrolase, EC 3.2.1.20, 3.2.1.26, 3.2.1.48
   H2O + Sucrose -> beta-D-fructose + alpha-D-glucose  (cytosol)

5. ATP:D-fructose 6-phosphotransferase, EC 2.7.1.1, 2.7.1.4
   ATP + beta-D-fructose -> ADP + beta-D-Fructose 6-phosphate + H+  (cytosol)

6. UDP-glucose:D-fructose-6-phosphate 2-alpha-D-glucosyltransferase, EC 2.4.1.14
   beta-D-Fructose 6-phosphate + UDP-glucose -> H+ + sucrose-6-phosphate + UDP  (cytosol)

7. beta-fructofuranosidase, EC 3.2.1.26
   H2O + sucrose-6-phosphate -> beta-D-fructose + alpha-D-glucose 6 phosphate  (cytosol)

8. UDPglucose:D-glucose-6-phosphate 1-alpha-D-glucosyltransferase, EC 2.4.1.15
   alpha-D-glucose 6 phosphate + UDP-glucose -> H+ + alpha,alpha'-Trehalose 6-phosphate + UDP  (cytosol)

9. UDP-glucose glucophosphohydrolase, EC 3.6.1.45, 3.6.1.8, 3.6.1.9
   H2O + UDP-glucose -> D-Glucose 1-phosphate + 2 H+ + UMP  (cytosol)

10. UDPglucose:D-glucose-6-phosphate 1-alpha-D-glucosyltransferase, nucleus, EC 2.4.1.15
   alpha-D-glucose 6 phosphate + UDP-glucose -> H+ + alpha,alpha'-Trehalose 6-phosphate + UDP  (nucleus)

11. UDP-glucuronate 4-epimerase, EC 5.1.3.6
   UDP-D-glucuronate <-> UDP-D-galacturonate  (cytosol)

Subsystem: Starch and sucrose metabolism